Carbon metabolism - Octadecabacter antarcticus
KEGG pathway oat01200
Organism: Octadecabacter antarcticus (Prokaryotes > Bacteria > Alphaproteobacteria > Octadecabacter)
Projected from a reference pathway through KEGG orthologs, so not all of it need apply to this organism.
Class: Pathway map

## Ethylmalonyl pathway (module M00373, complete in this genome)
(1) Acetyl-CoA <=> Acetoacetyl-CoA. 2 Acetyl-CoA <=> CoA + Acetoacetyl-CoA (R00238, EC 2.3.1.9). Catalysed by acetyl-CoA C-acetyltransferase: phaA1 (OAN307_c01600), OAN307_c07960, thlA (OAN307_c33950), fadA (OAN307_c36920), phaA2 (OAN307_c47790).
(2) Acetoacetyl-CoA <=> (R)-3-Hydroxybutanoyl-CoA. (R)-3-Hydroxybutanoyl-CoA + NADP+ <=> Acetoacetyl-CoA + NADPH + H+ (R01977, EC 1.1.1.36). Catalysed by acetoacetyl-CoA reductase: phaB (OAN307_c01610).
(3) (R)-3-Hydroxybutanoyl-CoA <=> Crotonoyl-CoA. (R)-3-Hydroxybutanoyl-CoA <=> Crotonoyl-CoA + H2O (R03027, EC 4.2.1.55). Catalysed by 3-hydroxybutyryl-CoA dehydratase: OAN307_c08470.
(4) Crotonoyl-CoA => (2S)-Ethylmalonyl-CoA. (2S)-Ethylmalonyl-CoA + NADP+ <=> Crotonoyl-CoA + CO2 + NADPH + H+ (R09291, EC 1.3.1.85). Catalysed by crotonyl-CoA carboxylase/reductase: ccr (OAN307_c41350).
(5) (2S)-Ethylmalonyl-CoA <=> (2R)-Ethylmalonyl-CoA (R09979, EC 5.1.99.1). Catalysed by methylmalonyl-CoA/ethylmalonyl-CoA epimerase: OAN307_c10010.
(6) (2R)-Ethylmalonyl-CoA <=> (2S)-Methylsuccinyl-CoA (R09292, EC 5.4.99.63). Catalysed by ethylmalonyl-CoA mutase: mutB2 (OAN307_c41380).
(7) (2S)-Methylsuccinyl-CoA => 2-Methylfumaryl-CoA. (2S)-Methylsuccinyl-CoA + Electron-transferring flavoprotein <=> 2-Methylfumaryl-CoA + Reduced electron-transferring flavoprotein (R09293, EC 1.3.8.12). Catalysed by (2S)-methylsuccinyl-CoA dehydrogenase: OAN307_c03080.
(8) 2-Methylfumaryl-CoA <=> L-erythro-3-Methylmalyl-CoA. L-erythro-3-Methylmalyl-CoA <=> 2-Methylfumaryl-CoA + H2O (R05076, EC 4.2.1.148). Catalysed by 2-methylfumaryl-CoA hydratase: OAN307_c41490.
(9) L-erythro-3-Methylmalyl-CoA <=> Propanoyl-CoA + Glyoxylate. Propanoyl-CoA + Glyoxylate <=> L-erythro-3-Methylmalyl-CoA (R00934, EC 4.1.3.24). Catalysed by malyl-CoA/(S)-citramalyl-CoA lyase: OAN307_c02220.
(10) Glyoxylate <=> L-Malyl-CoA. L-Malyl-CoA <=> Acetyl-CoA + Glyoxylate (R00473, EC 4.1.3.24). Catalysed by malyl-CoA/(S)-citramalyl-CoA lyase: OAN307_c02220.
(11) L-Malyl-CoA => (S)-Malate. L-Malyl-CoA + H2O <=> (S)-Malate + CoA (R10612, EC 3.1.2.30). Catalysed by (3S)-malyl-CoA thioesterase: OAN307_c41520.
(12) From the product of step 9: Propanoyl-CoA => (S)-Methylmalonyl-CoA. ATP + Propanoyl-CoA + HCO3- <=> ADP + Orthophosphate + (S)-Methylmalonyl-CoA (R01859, EC 6.4.1.3). Catalysed by propionyl-CoA carboxylase alpha subunit: accC1 (OAN307_c11470); propionyl-CoA carboxylase beta subunit: OAN307_c11430.
(13) (S)-Methylmalonyl-CoA => (R)-Methylmalonyl-CoA. (R)-Methylmalonyl-CoA <=> (S)-Methylmalonyl-CoA (R02765, EC 5.1.99.1). Catalysed by methylmalonyl-CoA/ethylmalonyl-CoA epimerase: OAN307_c10010.
(14) (R)-Methylmalonyl-CoA <=> Succinyl-CoA (R00833, EC 5.4.99.2). Catalysed by methylmalonyl-CoA mutase: mutB1 (OAN307_c11500).

## Pentose phosphate pathway (Pentose phosphate cycle) (module M00004, complete in this genome)
(1) beta-D-Glucose 6-phosphate => D-Glucono-1,5-lactone 6-phosphate. beta-D-Glucose 6-phosphate + NADP+ <=> D-Glucono-1,5-lactone 6-phosphate + NADPH + H+ (R02736, EC 1.1.1.363, 1.1.1.49). Catalysed by glucose-6-phosphate 1-dehydrogenase: zwf (OAN307_c22710). Alternatively: beta-D-Glucose 6-phosphate + NAD+ <=> D-Glucono-1,5-lactone 6-phosphate + NADH + H+ (R10907, EC 1.1.1.363). Catalysed by glucose-6-phosphate 1-dehydrogenase: zwf.
(2) D-Glucono-1,5-lactone 6-phosphate => 6-Phospho-D-gluconate. D-Glucono-1,5-lactone 6-phosphate + H2O <=> 6-Phospho-D-gluconate (R02035, EC 3.1.1.31). Catalysed by 6-phosphogluconolactonase: pgl (OAN307_c22720).
(3) 6-Phospho-D-gluconate => D-Ribulose 5-phosphate. 6-Phospho-D-gluconate + NADP+ <=> D-Ribulose 5-phosphate + CO2 + NADPH + H+ (R01528, EC 1.1.1.44). Catalysed by 6-phosphogluconate dehydrogenase: OAN307_c37250. Alternatively: 6-Phospho-D-gluconate + NAD+ <=> D-Ribulose 5-phosphate + CO2 + NADH + H+ (R10221, EC 1.1.1.343). Catalysed by 6-phosphogluconate dehydrogenase: OAN307_c37250.
(4) D-Ribulose 5-phosphate <=> D-Xylulose 5-phosphate (R01529, EC 5.1.3.1). Catalysed by ribulose-phosphate 3-epimerase: cfxE (OAN307_c06970).
(5) From the product of step 3: D-Ribulose 5-phosphate <=> D-Ribose 5-phosphate. D-Ribose 5-phosphate <=> D-Ribulose 5-phosphate (R01056, EC 5.3.1.6). Catalysed by ribose 5-phosphate isomerase A: rpiA (OAN307_c16250).
(6) D-Ribose 5-phosphate + D-Xylulose 5-phosphate <=> Sedoheptulose 7-phosphate + D-Glyceraldehyde 3-phosphate. Sedoheptulose 7-phosphate + D-Glyceraldehyde 3-phosphate <=> D-Ribose 5-phosphate + D-Xylulose 5-phosphate (R01641, EC 2.2.1.1). Catalysed by transketolase: OAN307_c00590, OAN307_c00600, tktA (OAN307_c28400).
(7) Sedoheptulose 7-phosphate + D-Glyceraldehyde 3-phosphate <=> D-Erythrose 4-phosphate + D-Fructose 6-phosphate (R08575, EC 2.2.1.2). Catalysed by transaldolase: OAN307_c08760.
(8) D-Erythrose 4-phosphate + D-Xylulose 5-phosphate <=> D-Fructose 6-phosphate + D-Glyceraldehyde 3-phosphate. D-Fructose 6-phosphate + D-Glyceraldehyde 3-phosphate <=> D-Erythrose 4-phosphate + D-Xylulose 5-phosphate (R01067, EC 2.2.1.1). Catalysed by transketolase: OAN307_c00590, OAN307_c00600, tktA.
(9) D-Fructose 6-phosphate <=> alpha-D-Glucose 6-phosphate. alpha-D-Glucose 6-phosphate <=> D-Fructose 6-phosphate (R13199, EC 5.3.1.9). Catalysed by glucose-6-phosphate isomerase: pgi (OAN307_c22730).
(10) alpha-D-Glucose 6-phosphate <=> beta-D-Glucose 6-phosphate (R02739, EC 5.3.1.9). Catalysed by glucose-6-phosphate isomerase: pgi.

## Citrate cycle (TCA cycle, Krebs cycle) (module M00009, complete in this genome)
(1) Acetyl-CoA + Oxaloacetate <=> Citrate. Citrate + CoA <=> Acetyl-CoA + H2O + Oxaloacetate (R00351, EC 2.3.3.1). Catalysed by citrate synthase: gltA (OAN307_c22050).
(2) Citrate => Isocitrate. Citrate <=> cis-Aconitate + H2O (R01325, EC 4.2.1.3). Catalysed by aconitate hydratase: acnA (OAN307_c21730). Then: Isocitrate <=> cis-Aconitate + H2O (R01900, EC 4.2.1.3). Catalysed by aconitate hydratase: acnA. Alternatively: Citrate <=> Isocitrate (R01324, EC 4.2.1.3). Catalysed by aconitate hydratase: acnA.
(3) Isocitrate => 2-Oxoglutarate. Isocitrate + NADP+ <=> Oxalosuccinate + NADPH + H+ (R01899, EC 1.1.1.42). Catalysed by isocitrate dehydrogenase: icd (OAN307_c35850). Then: Oxalosuccinate <=> 2-Oxoglutarate + CO2 (R00268, EC 1.1.1.42). Catalysed by isocitrate dehydrogenase: icd. Alternatively: Isocitrate + NADP+ <=> 2-Oxoglutarate + CO2 + NADPH + H+ (R00267, EC 1.1.1.42). Catalysed by isocitrate dehydrogenase: icd.
(4) 2-Oxoglutarate + Enzyme N6-(lipoyl)lysine => [Dihydrolipoyllysine-residue succinyltransferase] S-succinyldihydrolipoyllysine. 2-Oxoglutarate + Thiamin diphosphate <=> 3-Carboxy-1-hydroxypropyl-ThPP + CO2 (R00621, EC 1.2.4.2). Catalysed by 2-oxoglutarate dehydrogenase E1 component: sucA (OAN307_c41600). Then: 3-Carboxy-1-hydroxypropyl-ThPP + Enzyme N6-(lipoyl)lysine <=> [Dihydrolipoyllysine-residue succinyltransferase] S-succinyldihydrolipoyllysine + Thiamin diphosphate (R03316, EC 1.2.4.2). Catalysed by 2-oxoglutarate dehydrogenase E1 component: sucA. Alternatively: 2-Oxoglutarate + Enzyme N6-(lipoyl)lysine <=> [Dihydrolipoyllysine-residue succinyltransferase] S-succinyldihydrolipoyllysine + CO2 (R01700, EC 1.2.4.2). Catalysed by 2-oxoglutarate dehydrogenase E1 component: sucA.
(5) [Dihydrolipoyllysine-residue succinyltransferase] S-succinyldihydrolipoyllysine => Succinyl-CoA + Enzyme N6-(dihydrolipoyl)lysine. Succinyl-CoA + Enzyme N6-(dihydrolipoyl)lysine <=> CoA + [Dihydrolipoyllysine-residue succinyltransferase] S-succinyldihydrolipoyllysine (R02570, EC 2.3.1.61). Catalysed by 2-oxoglutarate dehydrogenase E2 component (dihydrolipoamide succinyltransferase): sucB (OAN307_c41610).
(6) Enzyme N6-(dihydrolipoyl)lysine => Enzyme N6-(lipoyl)lysine. Enzyme N6-(dihydrolipoyl)lysine + NAD+ <=> Enzyme N6-(lipoyl)lysine + NADH + H+ (R07618, EC 1.8.1.4). Catalysed by dihydrolipoyl dehydrogenase: lpd1 (OAN307_c28590), lpd2 (OAN307_c41630).
(7) Succinyl-CoA <=> Succinate. ATP + Succinate + CoA <=> ADP + Orthophosphate + Succinyl-CoA (R00405, EC 6.2.1.5). Catalysed by succinyl-CoA synthetase alpha subunit: sucD (OAN307_c41580); succinyl-CoA synthetase beta subunit: sucC (OAN307_c41560).
(8) Succinate <=> Fumarate. Quinone + Succinate <=> Hydroquinone + Fumarate (R02164, EC 1.3.5.1). Catalysed by succinate dehydrogenase flavoprotein subunit: sdhA (OAN307_c41450); succinate dehydrogenase iron-sulfur subunit: sdhB (OAN307_c41430); succinate dehydrogenase cytochrome b subunit: sdhC (OAN307_c41470); succinate dehydrogenase membrane anchor subunit: sdhD (OAN307_c41460).
(9) Fumarate <=> (S)-Malate. (S)-Malate <=> Fumarate + H2O (R01082, EC 4.2.1.2). Catalysed by fumarate hydratase, class II: fumC (OAN307_c33390).
(10) (S)-Malate <=> Oxaloacetate. (S)-Malate + NAD+ <=> Oxaloacetate + NADH + H+ (R00342, EC 1.1.1.37). Catalysed by malate dehydrogenase: mdh (OAN307_c41550).

## Glycolysis, core module involving three-carbon compounds (module M00002, complete in this genome)
(1) Glycerone phosphate <=> D-Glyceraldehyde 3-phosphate. D-Glyceraldehyde 3-phosphate <=> Glycerone phosphate (R01015, EC 5.3.1.1). Catalysed by triosephosphate isomerase (TIM): tpiA (OAN307_c33290).
(2) D-Glyceraldehyde 3-phosphate <=> 3-Phospho-D-glyceroyl phosphate. D-Glyceraldehyde 3-phosphate + Orthophosphate + NAD+ <=> 3-Phospho-D-glyceroyl phosphate + NADH + H+ (R01061, EC 1.2.1.12). Catalysed by glyceraldehyde 3-phosphate dehydrogenase (phosphorylating): gapB (OAN307_c28430), gapA2 (OAN307_c28450).
(3) 3-Phospho-D-glyceroyl phosphate <=> 3-Phospho-D-glycerate. ATP + 3-Phospho-D-glycerate <=> ADP + 3-Phospho-D-glyceroyl phosphate (R01512, EC 2.7.2.3). Catalysed by phosphoglycerate kinase: pgk (OAN307_c27890).
(4) 3-Phospho-D-glycerate <=> 2-Phospho-D-glycerate. 2-Phospho-D-glycerate <=> 3-Phospho-D-glycerate (R01518, EC 5.4.2.12). Catalysed by 2,3-bisphosphoglycerate-independent phosphoglycerate mutase: gpmI (OAN307_c04390).
(5) 2-Phospho-D-glycerate <=> Phosphoenolpyruvate. 2-Phospho-D-glycerate <=> Phosphoenolpyruvate + H2O (R00658, EC 4.2.1.11). Catalysed by enolase 1/2/3: eno (OAN307_c22450).
(6) Phosphoenolpyruvate => Pyruvate. ATP + Pyruvate <=> ADP + Phosphoenolpyruvate (R00200, EC 2.7.1.40). Catalysed by pyruvate kinase: pykF (OAN307_c02300).

## Entner-Doudoroff pathway, glucose-6P => glyceraldehyde-3P + pyruvate (module M00008, complete in this genome)
(1) beta-D-Glucose 6-phosphate => D-Glucono-1,5-lactone 6-phosphate. Reaction R02736 (zwf), as in step 1 of module M00004.
(2) D-Glucono-1,5-lactone 6-phosphate => 6-Phospho-D-gluconate. Reaction R02035 (pgl), as in step 2 of module M00004.
(3) 6-Phospho-D-gluconate => 2-Dehydro-3-deoxy-6-phospho-D-gluconate. 6-Phospho-D-gluconate <=> 2-Dehydro-3-deoxy-6-phospho-D-gluconate + H2O (R02036, EC 4.2.1.12). Catalysed by phosphogluconate dehydratase: edd (OAN307_c27630).
(4) 2-Dehydro-3-deoxy-6-phospho-D-gluconate <=> D-Glyceraldehyde 3-phosphate + Pyruvate (R05605, EC 4.1.2.14). Catalysed by 2-dehydro-3-deoxyphosphogluconate aldolase / (4S)-4-hydroxy-2-oxoglutarate aldolase: eda (OAN307_c27640).

## Glycine cleavage system (module M00621, complete in this genome)
(1) Glycine + Lipoylprotein <=> [Protein]-S8-aminomethyldihydrolipoyllysine + CO2 (R03425, EC 1.4.4.2). Catalysed by glycine cleavage system P protein (glycine dehydrogenase): gcvP (OAN307_c42320).
(2) [Protein]-S8-aminomethyldihydrolipoyllysine + Tetrahydrofolate <=> Dihydrolipoylprotein + 5,10-Methylenetetrahydrofolate + Ammonia (R04125, EC 2.1.2.10). Catalysed by glycine cleavage system T protein (aminomethyltransferase): gcvT (OAN307_c42340).
(3) Dihydrolipoylprotein => Lipoylprotein. Dihydrolipoylprotein + NAD+ <=> Lipoylprotein + NADH + H+ (R03815, EC 1.8.1.4). Catalysed by dihydrolipoyl dehydrogenase: lpd1, lpd2.
(4) From the substrate of step 2: Glycine + Tetrahydrofolate => Ammonia + 5,10-Methylenetetrahydrofolate. Glycine + Tetrahydrofolate + NAD+ <=> 5,10-Methylenetetrahydrofolate + Ammonia + CO2 + NADH + H+ (R01221, EC 1.4.1.27). Catalysed by glycine cleavage system P protein (glycine dehydrogenase): gcvP; dihydrolipoyl dehydrogenase: lpd1, lpd2; glycine cleavage system T protein (aminomethyltransferase): gcvT; glycine cleavage system H protein: OAN307_c42330.

## Serine biosynthesis, glycerate-3P => serine (module M00020, complete in this genome)
(1) 3-Phospho-D-glycerate => 3-Phosphonooxypyruvate. 3-Phospho-D-glycerate + NAD+ <=> 3-Phosphonooxypyruvate + NADH + H+ (R01513, EC 1.1.1.95). Catalysed by D-3-phosphoglycerate dehydrogenase / 2-oxoglutarate reductase: serA1 (OAN307_c20000), OAN307_c30860, serA2 (OAN307_c47050).
(2) 3-Phosphonooxypyruvate => O-Phospho-L-serine. O-Phospho-L-serine + 2-Oxoglutarate <=> 3-Phosphonooxypyruvate + L-Glutamate (R04173, EC 2.6.1.52). Catalysed by phosphoserine aminotransferase: serC (OAN307_c47060).
(3) O-Phospho-L-serine => L-Serine. O-Phospho-L-serine + H2O <=> L-Serine + Orthophosphate (R00582, EC 3.1.3.3). Catalysed by phosphoserine phosphatase: serB (OAN307_c04220).

## Cysteine biosynthesis, serine => cysteine (module M00021, complete in this genome)
(1) L-Serine => O-Acetyl-L-serine. L-Serine + Acetyl-CoA <=> O-Acetyl-L-serine + CoA (R00586, EC 2.3.1.30). Catalysed by serine O-acetyltransferase: cysE (OAN307_c27960).
(2) O-Acetyl-L-serine + Hydrogen sulfide => L-Cysteine. O-Acetyl-L-serine + Hydrogen sulfide <=> L-Cysteine + Acetate (R00897, EC 2.5.1.47). Catalysed by cysteine synthase: OAN307_c32530.

## Phosphate acetyltransferase-acetate kinase pathway, acetyl-CoA => acetate (module M00579, complete in this genome)
(1) Acetyl-CoA <=> Acetyl phosphate. Acetyl-CoA + Orthophosphate <=> CoA + Acetyl phosphate (R00230, EC 2.3.1.8). Catalysed by phosphate acetyltransferase: pta (OAN307_c06230).
(2) Acetyl phosphate <=> Acetate. ATP + Acetate <=> ADP + Acetyl phosphate (R00315, EC 2.7.2.1). Catalysed by acetate kinase: ackA (OAN307_c06220).

## CAM (Crassulacean acid metabolism), light (module M00169, complete in this genome)
(1) (S)-Malate <=> Pyruvate + CO2. (S)-Malate + NADP+ <=> Pyruvate + CO2 + NADPH + H+ (R00216, EC 1.1.1.40). Catalysed by malate dehydrogenase (oxaloacetate-decarboxylating)(NADP+): dme (OAN307_c37090), maeB (OAN307_c47890).
(2) Pyruvate => Phosphoenolpyruvate. ATP + Pyruvate + Orthophosphate <=> AMP + Phosphoenolpyruvate + Diphosphate (R00206, EC 2.7.9.1). Catalysed by pyruvate, orthophosphate dikinase: ppdK (OAN307_c15440).

## Reductive pentose phosphate cycle (Calvin cycle) (module M00165, partly present)
(1) CO2 + D-Ribulose 1,5-bisphosphate => 3-Phospho-D-glycerate. Reaction R00024. No gene is listed for this step.
(2) 3-Phospho-D-glycerate <=> 3-Phospho-D-glyceroyl phosphate. Reaction R01512 (pgk), as in step 3 of module M00002.
(3) 3-Phospho-D-glyceroyl phosphate <=> D-Glyceraldehyde 3-phosphate. Reaction R01061 (gapB, gapA2), as in step 2 of module M00002.
(4) D-Glyceraldehyde 3-phosphate <=> Glycerone phosphate. Reaction R01015 (tpiA), as in step 1 of module M00002.
(5) D-Glyceraldehyde 3-phosphate + Glycerone phosphate <=> D-Fructose 1,6-bisphosphate. D-Fructose 1,6-bisphosphate <=> Glycerone phosphate + D-Glyceraldehyde 3-phosphate (R01068, EC 4.1.2.13). Catalysed by fructose-bisphosphate aldolase, class I: fda (OAN307_c27900); fructose-bisphosphate aldolase, class II: OAN307_c07050.
(6) D-Fructose 1,6-bisphosphate => D-Fructose 6-phosphate. D-Fructose 1,6-bisphosphate + H2O <=> D-Fructose 6-phosphate + Orthophosphate (R00762, EC 3.1.3.11). Catalysed by fructose-1,6-bisphosphatase II / sedoheptulose-1,7-bisphosphatase: glpX (OAN307_c11180).
(7) D-Fructose 6-phosphate + D-Glyceraldehyde 3-phosphate <=> D-Erythrose 4-phosphate + D-Xylulose 5-phosphate. Reaction R01067 (OAN307_c00590, OAN307_c00600, tktA), as in step 8 of module M00004.
(8) D-Erythrose 4-phosphate + Glycerone phosphate => Sedoheptulose 1,7-bisphosphate. Sedoheptulose 1,7-bisphosphate <=> Glycerone phosphate + D-Erythrose 4-phosphate (R01829, EC 4.1.2.13). Catalysed by fructose-bisphosphate aldolase, class I: fda; fructose-bisphosphate aldolase, class II: OAN307_c07050.
(9) From the product of step 7: D-Erythrose 4-phosphate + D-Fructose 6-phosphate <=> Sedoheptulose 7-phosphate + D-Glyceraldehyde 3-phosphate. Reaction R08575 (OAN307_c08760), as in step 7 of module M00004.
(10) From the product of step 8: Sedoheptulose 1,7-bisphosphate => Sedoheptulose 7-phosphate. Sedoheptulose 1,7-bisphosphate + H2O <=> Sedoheptulose 7-phosphate + Orthophosphate (R01845, EC 3.1.3.11, 3.1.3.37). Catalysed by fructose-1,6-bisphosphatase II / sedoheptulose-1,7-bisphosphatase: glpX.
(11) Sedoheptulose 7-phosphate + D-Glyceraldehyde 3-phosphate <=> D-Ribose 5-phosphate + D-Xylulose 5-phosphate. Reaction R01641 (OAN307_c00590, OAN307_c00600, tktA), as in step 6 of module M00004.
(12) D-Ribose 5-phosphate <=> D-Ribulose 5-phosphate. Reaction R01056 (rpiA), as in step 5 of module M00004.
(13) From the product of step 11: D-Xylulose 5-phosphate <=> D-Ribulose 5-phosphate. Reaction R01529 (cfxE), as in step 4 of module M00004.
(14) D-Ribulose 5-phosphate => D-Ribulose 1,5-bisphosphate. Reaction R01523. No gene is listed for this step.

## 3-Hydroxypropionate bi-cycle (module M00376, partly present)
(1) Acetyl-CoA => Malonyl-CoA. ATP + Acetyl-CoA + HCO3- <=> ADP + Orthophosphate + Malonyl-CoA (R00742, EC 6.4.1.2). Catalysed by acetyl-CoA carboxylase, biotin carboxylase subunit: OAN307_c07780, accC2 (OAN307_c12740); acetyl-CoA carboxylase carboxyl transferase subunit alpha: accA (OAN307_c02210); acetyl-CoA carboxylase carboxyl transferase subunit beta: accD (OAN307_c04970); acetyl-CoA carboxylase biotin carboxyl carrier protein: OAN307_c07770, OAN307_c12750.
(2) Malonyl-CoA => 3-Oxopropanoate. Reaction R00740. No gene is listed for this step.
(3) 3-Oxopropanoate => 3-Hydroxypropanoate. Reaction R09289. No gene is listed for this step.
(4) 3-Hydroxypropanoate => 3-Hydroxypropionyl-CoA. Reaction R09286. No gene is listed for this step.
(5) 3-Hydroxypropionyl-CoA => Propenoyl-CoA. 3-Hydroxypropionyl-CoA <=> Propenoyl-CoA + H2O (R03045, EC 4.2.1.17). Catalysed by 3-hydroxyacyl-CoA dehydrogenase / enoyl-CoA hydratase / 3-hydroxybutyryl-CoA epimerase: fadJ (OAN307_c36930).
(6) Propenoyl-CoA => Propanoyl-CoA. Reaction R00919. No gene is listed for this step.
(7) Propanoyl-CoA => (S)-Methylmalonyl-CoA. Reaction R01859 (accC1, OAN307_c11430), as in step 12 of module M00373.
(8) (S)-Methylmalonyl-CoA => (R)-Methylmalonyl-CoA. Reaction R02765 (OAN307_c10010), as in step 13 of module M00373.
(9) (R)-Methylmalonyl-CoA => Succinyl-CoA. Reaction R00833 (mutB1), as in step 14 of module M00373.
(10) Succinyl-CoA <=> Succinate. Reaction R00406. No gene is listed for this step.
(11) Succinate <=> Fumarate. Reaction R02164 (sdhA, sdhB, sdhC, sdhD), as in step 8 of module M00009.
(12) Fumarate <=> (S)-Malate. Reaction R01082 (fumC), as in step 9 of module M00009.
(13) (S)-Malate <=> L-Malyl-CoA. Reaction R00406. No gene is listed for this step.
(14) L-Malyl-CoA <=> Acetyl-CoA + Glyoxylate. Reaction R00473 (OAN307_c02220), as in step 10 of module M00373.
(15) From the product of step 6: Propanoyl-CoA <=> L-erythro-3-Methylmalyl-CoA. Reaction R00934 (OAN307_c02220), as in step 9 of module M00373.
(16) L-erythro-3-Methylmalyl-CoA <=> 2-Methylfumaryl-CoA. Reaction R05076 (OAN307_c41490), as in step 8 of module M00373.
(17) 2-Methylfumaryl-CoA => 3-Methylfumaryl-CoA. Reaction R09283. No gene is listed for this step.
(18) 3-Methylfumaryl-CoA => (3S)-Citramalyl-CoA. Reaction R09282. No gene is listed for this step.
(19) (3S)-Citramalyl-CoA <=> Acetyl-CoA + Pyruvate (R00237, EC 4.1.3.25). Catalysed by malyl-CoA/(S)-citramalyl-CoA lyase: OAN307_c02220.

## Formaldehyde assimilation, serine pathway (module M00346, partly present)
(1) Glycine => L-Serine. 5,10-Methylenetetrahydrofolate + Glycine + H2O <=> Tetrahydrofolate + L-Serine (R00945, EC 2.1.2.1). Catalysed by glycine hydroxymethyltransferase: glyA1 (OAN307_c37120).
(2) L-Serine => Hydroxypyruvate. L-Serine + Glyoxylate <=> Hydroxypyruvate + Glycine (R00588, EC 2.6.1.45). Catalysed by alanine-glyoxylate transaminase / serine-glyoxylate transaminase / serine-pyruvate transaminase: sgaA (OAN307_c10730), OAN307_c34550.
(3) Hydroxypyruvate => D-Glycerate. Reaction R01388. No gene is listed for this step.
(4) D-Glycerate => 2-Phospho-D-glycerate. D-Glycerate + ATP <=> 2-Phospho-D-glycerate + ADP (R08572, EC 2.7.1.165). Catalysed by glycerate 2-kinase: OAN307_c39920.
(5) 2-Phospho-D-glycerate <=> Phosphoenolpyruvate. Reaction R00658 (eno), as in step 5 of module M00002.
(6) Phosphoenolpyruvate => Oxaloacetate. Reaction R00345. No gene is listed for this step.
(7) Oxaloacetate <=> (S)-Malate. Reaction R00342 (mdh), as in step 10 of module M00009.
(8) (S)-Malate => L-Malyl-CoA. Reaction R01256. No gene is listed for this step.
(9) L-Malyl-CoA <=> Glyoxylate. Reaction R00473 (OAN307_c02220), as in step 10 of module M00373.
(10) Glyoxylate => Glycine. Reaction R00588 (sgaA, OAN307_c34550), as in step 2 of module M00346.

## Further reactions
- Crotonoyl-CoA <=> (S)-3-Hydroxybutanoyl-CoA. (S)-3-Hydroxybutanoyl-CoA <=> Crotonoyl-CoA + H2O (R03026, EC 4.2.1.150, 4.2.1.17). Catalysed by short-chain-enoyl-CoA hydratase: OAN307_c47260, OAN307_c48770; 3-hydroxyacyl-CoA dehydrogenase / enoyl-CoA hydratase / 3-hydroxybutyryl-CoA epimerase: fadJ.
- (S)-3-Hydroxybutanoyl-CoA <=> Acetoacetyl-CoA. (S)-3-Hydroxybutanoyl-CoA + NAD+ <=> Acetoacetyl-CoA + NADH + H+ (R01975, EC 1.1.1.35). Catalysed by 3-hydroxyacyl-CoA dehydrogenase / enoyl-CoA hydratase / 3-hydroxybutyryl-CoA epimerase: fadJ; 3-hydroxyacyl-CoA dehydrogenase: OAN307_c12880.
- Pyruvate => Oxaloacetate. ATP + Pyruvate + HCO3- <=> ADP + Orthophosphate + Oxaloacetate (R00344, EC 6.4.1.1). Catalysed by pyruvate carboxylase: pyc (OAN307_c11750).
- alpha-D-Glucose => alpha-D-Glucose 6-phosphate. ATP + alpha-D-Glucose <=> ADP + alpha-D-Glucose 6-phosphate (R01786, EC 2.7.1.2). Catalysed by glucokinase: glk (OAN307_c23200).
- Glyoxylate + L-Glutamate => 2-Oxoglutarate + Glycine. Glycine + 2-Oxoglutarate <=> Glyoxylate + L-Glutamate (R00372, EC 2.6.1.44). Catalysed by alanine-glyoxylate transaminase / serine-glyoxylate transaminase / serine-pyruvate transaminase: sgaA, OAN307_c34550.
- Glyoxylate => Glycine. L-Alanine + Glyoxylate <=> Pyruvate + Glycine (R00369, EC 2.6.1.44). Catalysed by alanine-glyoxylate transaminase / serine-glyoxylate transaminase / serine-pyruvate transaminase: sgaA, OAN307_c34550.
- Acetate => Acetyl-CoA. ATP + Acetate + CoA <=> AMP + Diphosphate + Acetyl-CoA (R00235, EC 6.2.1.1). Catalysed by acetyl-CoA synthetase: acsA (OAN307_c12770).
- Formate + Tetrahydrofolate => 10-Formyltetrahydrofolate. Tetrahydrofolate + Formate + ATP <=> ADP + Orthophosphate + 10-Formyltetrahydrofolate (R00943, EC 6.3.4.3). Catalysed by formate--tetrahydrofolate ligase: fhs (OAN307_c08970).
- 10-Formyltetrahydrofolate => 5,10-Methenyltetrahydrofolate. 5,10-Methenyltetrahydrofolate + H2O <=> 10-Formyltetrahydrofolate + H+ (R01655, EC 3.5.4.9). Catalysed by methylenetetrahydrofolate dehydrogenase (NADP+) / methenyltetrahydrofolate cyclohydrolase: folD (OAN307_c08980).
- 5,10-Methenyltetrahydrofolate => 5,10-Methylenetetrahydrofolate. 5,10-Methylenetetrahydrofolate + NADP+ <=> 5,10-Methenyltetrahydrofolate + NADPH (R01220, EC 1.5.1.5). Catalysed by methylenetetrahydrofolate dehydrogenase (NADP+) / methenyltetrahydrofolate cyclohydrolase: folD.
- 5,10-Methylenetetrahydrofolate => 5-Methyltetrahydrofolate. 5-Methyltetrahydrofolate + NAD+ <=> 5,10-Methylenetetrahydrofolate + NADH + H+ (R07168, EC 1.5.1.54). Catalysed by methylenetetrahydrofolate reductase (NADH): OAN307_c23830, metF (OAN307_c34420).
- 3-Oxopropanoate => Acetyl-CoA. 3-Oxopropanoate + CoA + NAD+ <=> Acetyl-CoA + CO2 + NADH + H+ (R00705, EC 1.2.1.18, 1.2.1.27). Catalysed by malonate-semialdehyde dehydrogenase (acetylating) / methylmalonate-semialdehyde dehydrogenase: mmsA (OAN307_c28490).
- 3-Oxopropanoate => Acetyl-CoA. 3-Oxopropanoate + CoA + NADP+ <=> Acetyl-CoA + CO2 + NADPH + H+ (R00706, EC 1.2.1.18). Catalysed by malonate-semialdehyde dehydrogenase (acetylating) / methylmalonate-semialdehyde dehydrogenase: mmsA.
- Trimethylamine => 2-(Methylthio)ethanesulfonate. Trimethylamine + Coenzyme M <=> 2-(Methylthio)ethanesulfonate + Dimethylamine (R09124, EC 2.1.1.250). Catalysed by trimethylamine---corrinoid protein Co-methyltransferase: mttB1 (OAN307_c14400), mttB3 (OAN307_c22520), mttB2 (OAN307_c25200).
- 2-Dehydro-3-deoxy-D-gluconate => 2-Dehydro-3-deoxy-6-phospho-D-gluconate. ATP + 2-Dehydro-3-deoxy-D-gluconate <=> ADP + 2-Dehydro-3-deoxy-6-phospho-D-gluconate (R01541, EC 2.7.1.45). Catalysed by 2-dehydro-3-deoxygluconokinase: OAN307_c00310.
- Oxaloacetate => Phosphoenolpyruvate. ATP + Oxaloacetate <=> ADP + Phosphoenolpyruvate + CO2 (R00341, EC 4.1.1.49). Catalysed by phosphoenolpyruvate carboxykinase (ATP): pckA (OAN307_c03110).
- D-Ribose 5-phosphate <=> 5-Phospho-alpha-D-ribose 1-diphosphate. ATP + D-Ribose 5-phosphate <=> AMP + 5-Phospho-alpha-D-ribose 1-diphosphate (R01049, EC 2.7.6.1). Catalysed by ribose-phosphate pyrophosphokinase: prs (OAN307_c08420).
- 2-Oxoglutarate <=> L-Glutamate. L-Glutamate + NADP+ + H2O <=> 2-Oxoglutarate + Ammonia + NADPH + H+ (R00248, EC 1.4.1.3). Catalysed by glutamate dehydrogenase (NAD(P)+): gluD (OAN307_c11280).
- (Z)-But-2-ene-1,2,3-tricarboxylate <=> (2S,3R)-3-Hydroxybutane-1,2,3-tricarboxylate. (2S,3R)-3-Hydroxybutane-1,2,3-tricarboxylate <=> (Z)-But-2-ene-1,2,3-tricarboxylate + H2O (R04425, EC 4.2.1.99). Catalysed by aconitate hydratase A / 2-methylisocitrate dehydratase: acnA.
- (S)-Malate <=> Acetyl-CoA + Glyoxylate. (S)-Malate + CoA <=> Acetyl-CoA + H2O + Glyoxylate (R00472, EC 2.3.3.9). Catalysed by malate synthase: glcB (OAN307_c12290).
- Pyruvate => Acetyl-CoA. Pyruvate + CoA + NAD+ <=> Acetyl-CoA + CO2 + NADH + H+ (R00209, EC 1.2.1.104). Catalysed by pyruvate dehydrogenase E1 component subunit alpha: pdhA (OAN307_c27930); pyruvate dehydrogenase E1 component subunit beta: pdhB (OAN307_c27940); pyruvate dehydrogenase E1 component: OAN307_c19450; dihydrolipoyl dehydrogenase: lpd1, lpd2; pyruvate dehydrogenase E2 component (dihydrolipoyllysine-residue acetyltransferase): pdhC (OAN307_c27950).
- (S)-3-Hydroxybutanoyl-CoA <=> Acetoacetyl-CoA. (S)-3-Hydroxybutanoyl-CoA + NADP+ <=> Acetoacetyl-CoA + NADPH + H+ (R01976, EC 1.1.1.157). Catalysed by 3-hydroxybutyryl-CoA dehydrogenase: hbd (OAN307_c03190).
- 2-Oxoglutarate => Succinyl-CoA. 2-Oxoglutarate + CoA + NAD+ <=> Succinyl-CoA + CO2 + NADH + H+ (R08549, EC 1.2.1.105). Catalysed by 2-oxoglutarate dehydrogenase E1 component: sucA; dihydrolipoyl dehydrogenase: lpd1, lpd2; 2-oxoglutarate dehydrogenase E2 component (dihydrolipoamide succinyltransferase): sucB.
- alpha-D-Glucose 6-phosphate <=> beta-D-Fructose 6-phosphate (R02740, EC 5.3.1.9). Catalysed by glucose-6-phosphate isomerase: pgi.
- L-Serine => Ammonia + Pyruvate. L-Serine <=> Pyruvate + Ammonia (R00220, EC 4.3.1.17, 4.3.1.19). Catalysed by L-serine dehydratase: sdaB (OAN307_c16240); threonine dehydratase: OAN307_c04270, OAN307_c39820, OAN307_c43990.
- Formate => CO2. Formate + NAD+ <=> H+ + CO2 + NADH (R00519, EC 1.17.1.9). Catalysed by formate dehydrogenase major subunit: fdh (OAN307_c16720); formate dehydrogenase iron-sulfur subunit: nuoF1 (OAN307_c16710); formate dehydrogenase subunit delta: OAN307_c16740; formate dehydrogenase subunit gamma: OAN307_c16700.
- Dimethylamine => Methylamine. Dimethylamine + H2O + Electron-transferring flavoprotein <=> Methylamine + Formaldehyde + Reduced electron-transferring flavoprotein (R01588, EC 1.5.8.1). Catalysed by dimethylamine/trimethylamine dehydrogenase: tmd (OAN307_c42970).
- Trimethylamine => Dimethylamine. Trimethylamine + H2O + Electron-transferring flavoprotein <=> Dimethylamine + Formaldehyde + Reduced electron-transferring flavoprotein (R02511, EC 1.5.8.2). Catalysed by dimethylamine/trimethylamine dehydrogenase: tmd.
- Formaldehyde => Formate. S-Formylglutathione + H2O <=> Formate + Glutathione (R00527, EC 3.1.2.12). Catalysed by S-formylglutathione hydrolase: yeiG (OAN307_c04850).
- Formaldehyde => Formate. S-(Hydroxymethyl)glutathione + NAD+ <=> S-Formylglutathione + NADH + H+ (R06983, EC 1.1.1.284). Catalysed by S-(hydroxymethyl)glutathione dehydrogenase / alcohol dehydrogenase: adhI (OAN307_c20620), OAN307_c39860.

## Modules complete in this genome
- Serine biosynthesis, glycerate-3P => serine (M00020)
- Cysteine biosynthesis, serine => cysteine (M00021)
- Citrate cycle, first carbon oxidation, oxaloacetate => 2-oxoglutarate (M00010)
- Citrate cycle, second carbon oxidation, 2-oxoglutarate => oxaloacetate (M00011)
- Glycolysis, core module involving three-carbon compounds (M00002)
- Pentose phosphate pathway (Pentose phosphate cycle) (M00004)
- PRPP biosynthesis, ribose-5P => PRPP (M00005)
- Pentose phosphate pathway, oxidative phase, glucose-6P => ribulose-5P (M00006)
- Pentose phosphate pathway, non-oxidative phase, fructose-6P => ribose-5P (M00007)
- Entner-Doudoroff pathway, glucose-6P => glyceraldehyde-3P + pyruvate (M00008)
- Citrate cycle (TCA cycle, Krebs cycle) (M00009)
- Ethylmalonyl pathway (M00373)
- Propanoyl-CoA metabolism, propanoyl-CoA => succinyl-CoA (M00741)
- Glycine cleavage system (M00621)
- Phosphate acetyltransferase-acetate kinase pathway, acetyl-CoA => acetate (M00579)
- Pyruvate oxidation, pyruvate => acetyl-CoA (M00307)
- CAM (Crassulacean acid metabolism), light (M00169)
